One subsystem of Bacillus anthracis str. Ames SEED model (ModelSEED/ProjectNotebooks), a genome-scale metabolic model of Bacillus anthracis str. Ames: 31 reactions and 24 genes.

- Phosphate + H+ + Deoxyinosine <=> HYXN + deoxyribose-1-phosphate in the cytosol. Deoxyinosine:orthophosphate ribosyltransferase (EC 2.4.2.1), encoded by (peg.1364) or (peg.3969).
- H2O + Inosine <=> D-Ribose + HYXN in the cytosol. Inosine ribohydrolase (EC 3.2.2.1), encoded by (peg.2205) or (peg.2461) or (peg.3304).
- H2O + Adenosine <=> D-Ribose + Adenine in the cytosol. Adenosine ribohydrolase (EC 3.2.2.1), encoded by (peg.2205) or (peg.2461) or (peg.3304).
- H2O + Guanosine <=> D-Ribose + Guanine in the cytosol. Guanosine ribohydrolase (EC 3.2.2.1), encoded by (peg.2205) or (peg.2461) or (peg.3304).
- H2O + Xanthosine <=> D-Ribose + XAN in the cytosol. Xanthosine ribohydrolase (EC 3.2.2.1), encoded by (peg.2205) or (peg.2461) or (peg.3304).
- Phosphate + H+ + Xanthosine <=> XAN + Ribose 1-phosphate in the cytosol. Xanthosine:orthophosphate ribosyltransferase (EC 2.4.2.1), encoded by (peg.1364) or (peg.3969).
- PRPP + XAN => PPi + XMP in the cytosol. XMP:pyrophosphate phosphoribosyltransferase (EC 2.4.2.8), encoded by (peg.1468) or (peg.4692) or (peg.60).
- H2O + ATP + L-Glutamine + XMP => PPi + AMP + L-Glutamate + H+ + GMP in the cytosol. Xanthosine-5'-phosphate:L-glutamine amido-ligase (AMP-forming) (EC 6.3.5.2), encoded by peg.249.
- NADPH + 2 H+ + GMP => NADP + NH3 + IMP in the cytosol. NADH:guanosine-5'-phosphate oxidoreductase(deaminating) (EC 1.7.1.7), encoded by peg.5279.
- H2O + NAD + IMP <=> NADH + H+ + XMP in the cytosol. IMP:NAD+ oxidoreductase (EC 1.1.1.205), encoded by peg.7.
- H2O + XMP => Phosphate + H+ + Xanthosine in the cytosol. Xanthosine 5'-phosphate phosphohydrolase (EC 3.1.3.5), encoded by (peg.2905) or (peg.3983) or (peg.5639).
- GTP + L-Aspartate + IMP => Phosphate + GDP + 2 H+ + Adenylosuccinate in the cytosol. IMP:L-aspartate ligase (GDP-forming) (EC 6.3.4.4), encoded by peg.5290.
- Adenylosuccinate <=> AMP + Fumarate in the cytosol. N6-(1,2-Dicarboxyethyl)AMP AMP-lyase (EC 4.3.2.2), encoded by peg.268.
- H2O + IMP => Phosphate + H+ + Inosine in the cytosol. Inosine 5'-monophosphate phosphohydrolase (EC 3.1.3.5), encoded by (peg.2905) or (peg.3983) or (peg.5639).
- Phosphate + H+ + Inosine <=> HYXN + Ribose 1-phosphate in the cytosol. inosine:orthophosphate ribosyltransferase (EC 2.4.2.1), encoded by (peg.1364) or (peg.3969).
- PRPP + HYXN => PPi + IMP in the cytosol. IMP:pyrophosphate phosphoribosyltransferase (EC 2.4.2.8), encoded by (peg.4692) or (peg.60).
- Phosphate + H+ + Adenosine <=> Adenine + Ribose 1-phosphate in the cytosol. Adenosine:orthophosphate ribosyltransferase (EC 2.4.2.1), encoded by (peg.1364) or (peg.3969).
- H2O + H+ + Adenine => NH3 + HYXN in the cytosol. Adenine aminohydrolase (EC 3.5.4.2), encoded by peg.2791.
- PRPP + Adenine => PPi + AMP in the cytosol. AMP:pyrophosphate phosphoribosyltransferase (EC 2.4.2.7), encoded by peg.4283.
- Phosphate + H+ + Guanosine <=> Guanine + Ribose 1-phosphate in the cytosol. guanosine:orthophosphate ribosyltransferase (EC 2.4.2.1), encoded by (peg.1364) or (peg.3969).
- PRPP + Guanine => PPi + GMP in the cytosol. GMP:pyrophosphate phosphoribosyltransferase (EC 2.4.2.7), encoded by (peg.4692) or (peg.60).
- H2O + GMP => Phosphate + H+ + Guanosine in the cytosol. Guanosine 5'-monophosphate phosphohydrolase (EC 3.1.3.5), encoded by (peg.2905) or (peg.3983) or (peg.5639).
- ATP + AMP <=> 2 ADP in the cytosol. ATP:AMP phosphotransferase (EC 2.7.4.3), encoded by peg.127.
- H2O + dGTP <=> H+ + Deoxyguanosine + Triphosphate in the cytosol. dGTP triphosphohydrolase (EC 3.1.5.1), encoded by (peg.1026) or (peg.5206).
- ATP + Deoxyguanosine <=> ADP + dGMP in the cytosol. ATP:deoxyguanosine 5'-phosphotransferase (EC 2.7.1.113), encoded by peg.13 and peg.14.
- H2O + dGMP => Phosphate + H+ + Deoxyguanosine in the cytosol. 2'-Deoxyguanosine 5'-monophosphate phosphohydrolase (EC 3.1.3.5), encoded by (peg.2905) or (peg.3983) or (peg.5639).
- H2O + AMP => Phosphate + H+ + Adenosine in the cytosol. Adenosine 5'-monophosphate phosphohydrolase (EC 3.1.3.5), encoded by (peg.2905) or (peg.3983) or (peg.5639).
- ATP + GDP <=> ADP + GTP in the cytosol. ATP:nucleoside-diphosphate phosphatransferase (EC 2.7.4.6), encoded by peg.1415.
- ATP + Deoxyadenosine <=> ADP + dAMP in the cytosol. ATP:deoxyadenosine 5'-phosphotransferase (EC 2.7.1.76), encoded by peg.13 and peg.14.
- ATP + dAMP <=> ADP + dADP in the cytosol. ATP:AMP phosphotransferase (EC 2.7.4.3), encoded by peg.127.
- H2O + dAMP => Phosphate + H+ + Deoxyadenosine in the cytosol. 2'-Deoxyadenosine 5'-monophosphate phosphohydrolase (EC 3.1.3.5), encoded by (peg.2905) or (peg.3983) or (peg.5639).

Genes: peg.2205, peg.2461, peg.3304, peg.1364, peg.3969, peg.13, peg.14, peg.249, peg.268, peg.7, peg.2791, peg.5279, peg.127, peg.4692, peg.60, peg.4283, peg.5290, peg.2905, peg.3983, peg.5639, peg.1026, peg.5206, peg.1468, peg.1415

Subsystem: Purine conversions